Cardiolipin Biosynthesis CL(a-13:0/a-21:0/18:2(9Z,11Z)/18:2(9Z,11Z))[rac] (SMP0369317)

Organism: Homo sapiens
Category: Metabolite Pathway / Metabolic

Description:
Cardiolipin (CL) is an important component of the inner mitochondrial membrane where it constitutes about 20% of the total lipid composition. It is essential for the optimal function of numerous enzymes that are involved in mitochondrial energy metabolism (Wikipedia). Cardiolipin biosynthesis occurs mainly in the mitochondria, but there also exists an alternative synthesis route for CDP-diacylglycerol that takes place in the endoplasmic reticulum. This second route may supplement this pathway. All membrane-localized enzymes are coloured dark green in the image. First, dihydroxyacetone phosphate (or glycerone phosphate) from glycolysis is used by the cytosolic enzyme glycerol-3-phosphate dehydrogenase [NAD(+)] to synthesize sn-glycerol 3-phosphate. Second, the mitochondrial outer membrane enzyme glycerol-3-phosphate acyltransferase esterifies an acyl-group to the sn-1 position of sn-glycerol 3-phosphate to form 1-acyl-sn-glycerol 3-phosphate (lysophosphatidic acid or LPA). Third, the enzyme 1-acyl-sn-glycerol-3-phosphate acyltransferase converts LPA into phosphatidic acid (PA or 1,2-diacyl-sn-glycerol 3-phosphate) by esterifying an acyl-group to the sn-2 position of the glycerol backbone. PA is then transferred to the inner mitochondrial membrane to continue cardiolipin synthesis. Fourth, magnesium-dependent phosphatidate cytidylyltransferase catalyzes the conversion of PA into CDP-diacylglycerol. Fifth, CDP-diacylglycerol--glycerol-3-phosphate 3-phosphatidyltransferase synthesizes phosphatidylglycerophosphate (PGP). Sixth, phosphatidylglycerophosphatase and protein-tyrosine phosphatase dephosphorylates PGP to form phosphatidylglycerol (PG). Last, cardiolipin synthase catalyzes the synthesis of cardiolipin by transferring a phosphatidyl group from a second CDP-diacylglycerol to PG. It requires a divalent metal cation cofactor.

Reactions among these elements:
1. Dihydroxyacetone phosphate + NADH => Glycerol 3-phosphate + NAD; catalyst: Glycerol-3-phosphate dehydrogenase [NAD(+)], cytoplasmic (GPD1)
2. Anteisotridecanoyl-CoA + Glycerol 3-phosphate => Coenzyme A + LysoPA(a-13:0/0:0); catalyst: Glycerol-3-phosphate acyltransferase (GPAM)
3. LysoPA(a-13:0/0:0) + Anteisoheneicosanoyl-CoA => PA(a-13:0/a-21:0) + Coenzyme A; catalyst: 1-Acyl-sn-glycerol-3-phosphate acyltransferase epsilon (AGPAT5)
4. Cytidine triphosphate + PA(a-13:0/a-21:0) => Pyrophosphate + CDP-DG(a-13:0/a-21:0); catalyst: Phosphatidate cytidylyltransferase 2 (CDS2)
5. CDP-DG(a-13:0/a-21:0) + Glycerol 3-phosphate => PGP(a-13:0/a-21:0) + Cytidine monophosphate; catalyst: CDP-diacylglycerol--glycerol-3-phosphate 3-phosphatidyltransferase, mitochondrial (PGS1)

Proteins:
Glycerol-3-phosphate dehydrogenase [NAD(+)], cytoplasmic (GPD1, P21695); 1-Acyl-sn-glycerol-3-phosphate acyltransferase epsilon (AGPAT5, Q9NUQ2); Phosphatidate cytidylyltransferase 2 (CDS2, O95674); CDP-diacylglycerol--glycerol-3-phosphate 3-phosphatidyltransferase, mitochondrial (PGS1, Q32NB8); Phosphatidylglycerophosphatase and protein-tyrosine phosphatase 1 (PTPMT1, Q8WUK0); Cardiolipin synthase (CRLS1, Q9UJA2); Glycerol-3-phosphate acyltransferase

Genes in the diagram:
GPAM

Metabolites:
Anteisoheneicosanoyl-CoA; Anteisotridecanoyl-CoA; CDP-DG(18:2(9Z,11Z)/18:2(9Z,11Z)); CDP-DG(a-13:0/a-21:0); Coenzyme A; Cytidine monophosphate; Cytidine triphosphate; Dihydroxyacetone phosphate; Glycerol 3-phosphate; Hydrogen Ion; LysoPA(a-13:0/0:0); NAD; NADH; PA(a-13:0/a-21:0); PG(16:0/16:0); PGP(a-13:0/a-21:0); Phosphate; Pyrophosphate; Water

References:
PMID 16678169, PMID 21173190, PMID 22409430, PMID 16460752, PMID 24549054, PMID 7772607, PMID 14702039, PMID 17974005